Drug metabolism - cytochrome P450 in an organism or community that the file does not name
Subsystem of HOT1A3_Union_nogap_model_SEED_model (wosnat/HOT1A3-model), a genome-scale metabolic model of an organism or community that the file does not name. It holds 6 reactions and 14 genes.
The model file names no subsystems; reactions are grouped by the subsystem or pathway that their identifiers have in BiGG, VMH, KEGG or MetaCyc, so a group may be only a fragment of its pathway.

- GSH + Aldophosphamide <-> H2O + 4-Glutathionyl cyclophosphamide in the cytosol_0. 4 glutathionyl cyclophosphamide hydrolase (EC 2.5.1.18), encoded by ACZ81_RS18235 or ACZ81_RS19825 or ACZ81_RS00775 or ACZ81_RS15455 or ACZ81_RS08480 or ACZ81_RS14980.
- NAD + 4-Hydroxy-5-phenyltetrahydro-1,3-oxazin-2-one <-> NADH + H+ + 5-Phenyl-1,3-oxazinane-2,4-dione in the cytosol_0. 4-hydroxy-5-phenyltetrahydro-1,3-oxazin-2-one:NAD+ oxidoreductase (EC 1.1.1.1), encoded by ACZ81_RS15785 or ACZ81_RS15075 or ACZ81_RS11285 or ACZ81_RS08955 or ACZ81_RS01595 or ACZ81_RS07000 or ACZ81_RS02770.
- H2O + Monoethylglycinexylidide <-> H+ + 2,6-DMA + N-Ethylglycine in the cytosol_0. Monoethylglycinexylidide amidohydrolase (EC 3.1.1.1), encoded by ACZ81_RS00530.
- H2O + Lidocaine <-> H+ + 2,6-DMA + N,N-Diethylglycine in the cytosol_0. Lidocaine amidohydrolase (EC 3.1.1.1), encoded by ACZ81_RS00530.
- NADH + H+ + Aldophosphamide <-> NAD + Alcophosphamide in the cytosol_0. alcophosphamide:NAD+ oxidoreductase (EC 1.1.1.1), encoded by ACZ81_RS15785 or ACZ81_RS11285 or ACZ81_RS08955 or ACZ81_RS01595 or ACZ81_RS15075 or ACZ81_RS07000 or ACZ81_RS02770.
- NAD + 2-Phenyl-1,3-propanediol monocarbamate <-> NADH + H+ + 3-Carbamoyl-2-phenylpropionaldehyde in the cytosol_0. 2-phenyl-1,3-propanediol monocarbamate:NAD+ oxidoreductase (EC 1.1.1.1), encoded by ACZ81_RS15075 or ACZ81_RS08955 or ACZ81_RS11285 or ACZ81_RS01595 or ACZ81_RS15785 or ACZ81_RS02770 or ACZ81_RS07000.

Genes: ACZ81_RS18235, ACZ81_RS19825, ACZ81_RS00775, ACZ81_RS15455, ACZ81_RS08480, ACZ81_RS14980, ACZ81_RS15785, ACZ81_RS15075, ACZ81_RS11285, ACZ81_RS08955, ACZ81_RS01595, ACZ81_RS07000, ACZ81_RS02770, ACZ81_RS00530